One subsystem of blankName (QuantitativeBiology/ai-hackathon-humangem), a genome-scale metabolic model of Homo sapiens: 12 reactions.

- glycocholate + Beta-Glucans => Beta Glucan-Glycocholate Complex in the extracellular. Binding of Betaglucans with Glycocholate, no gene assigned. PMID 19119839, 19337540, 17251929.
- taurocholate + Beta-Glucans => Beta Glucan-Taurocholic Acid Complex in the extracellular. Binding of Betaglucans with Taurocholate, no gene assigned. PMID 19119839, 19337540, 17251929.
- Beta-Glucans + taurodeoxycholate => Beta Glucan-Taurodeoxycholic Acid Complex in the extracellular. Binding of Betaglucans with Taurodeoxycholate, no gene assigned. PMID 19119839, 19337540, 17251929.
- 3alpha,12alpha-dihydroxy-5beta-cholanate + Gums => Guar Gum-Deoxyxholic Acid Complex in the extracellular. Binding of Guar Gums with Deoxyxholic Acid, no gene assigned. PMID 21611850, 7825524.
- glycocholate + Gums => Guar Gum-Glycocholate Complex in the extracellular. Binding of Guar Gums with Glycocholate, no gene assigned. PMID 21611850, 7825524.
- taurocholate + Gums => Guar Gum-Taurocholic Acid Complex in the extracellular. Binding of Guar Gums with Taurocholate, no gene assigned. PMID 21611850, 7825524.
- H+ + 3alpha,12alpha-dihydroxy-5beta-cholanate + Pectin => Pectin-Deoxycholic Acid Complex in the extracellular. Binding of Pectins with Deoxycholic Acid, no gene assigned. PMID 16925468, 12537466, 9808647.
- glycocholate + H+ + Pectin => Pectin-Glycocholate Complex in the extracellular. Binding of Pectins with Glycocholate, no gene assigned. PMID 16925468, 12537466, 9808647.
- H+ + taurocholate + Pectin => Pectin-Taurocholic Acid Complex in the extracellular. Binding of Pectins with Taurocholate, no gene assigned. PMID 16925468, 12537466, 9808647.
- glycocholate + Psyllium => Psillium-Glycocholic Acid Complex in the extracellular. Binding of Psyllium with Glycocholate, no gene assigned.
- taurocholate + Psyllium => Psyllium-Taurocholic Acid Complex in the extracellular. Binding of Psyllium with Taurocholate, no gene assigned.
- taurodeoxycholate + Psyllium => Psyllium-Taurodeoxycholic Acid Complex in the extracellular. Binding of Psyllium with Taurodeoxycholate, no gene assigned.

Subsystem: Dietary fiber binding